AGORA2 Streptococcus agalactiae GB00865: Heme synthesis
Organism: Streptococcus agalactiae GB00865
7 reactions and 1 gene.

- Fe2+ + Protoporphyrin -> 2 H+ + Protoheme in the cytosol. Ferrochelatase, Cytosol, no gene assigned. MetaNetX MNXR70157.
- L-Glutamate 1-semialdehyde <-> 5-Amino-4-oxopentanoate in the cytosol. glutamate-1-semialdehyde aminotransferase (EC 5.4.3.8), no gene assigned. MetaNetX MNXR2422.
- 2 5-Amino-4-oxopentanoate -> 2 H2O + H+ + Porphobilinogen in the cytosol. Porphobilinogen Synthase (EC 4.2.1.24), no gene assigned. Rhea 24067; KEGG R00036; MetaNetX MNXR103095.
- H2O + 4 Porphobilinogen -> Hydroxymethylbilane + 4 Ammonium in the cytosol. Hydroxymethylbilane Synthase (EC 2.5.1.61, 4.3.1.8), no gene assigned. Rhea 13188; KEGG R00084; MetaNetX MNXR100658.
- Hydroxymethylbilane -> H2O + Uroporphyrinogen III in the cytosol. Uroporphyrinogen-Iii Synthase (EC 4.2.1.75), no gene assigned. KEGG R03165; MetaNetX MNXR105139.
- 4 H+ + Uroporphyrinogen III -> 4 CO2 + Coproporphyrinogen III in the cytosol. Uroporphyrinogen Decarboxylase (Uroporphyrinogen Iii) (EC 4.1.1.37), no gene assigned. KEGG R03197; MetaNetX MNXR105140.
- Coproporphyrinogen III + 2 H+ + O2 -> 2 CO2 + 2 H2O + Protoporphyrinogen IX in the cytosol. Coproporphyrinogen Oxidase (O2 Required) (EC 1.3.3.3), encoded by SAG0341_RS112405. Rhea 18260; KEGG R03220; MetaNetX MNXR96880.